Plasmodium vivax Sal-1_GCF_000002415.2.faa (wupeng1998/PEAR): Cysteine Metabolism
Organism: Plasmodium vivax
5 reactions and 4 genes.
The model file names no subsystems; reactions are grouped by the subsystem or pathway that their identifiers have in BiGG, VMH, KEGG or MetaCyc, so a group may be only a fragment of its pathway.

1. 3-sulfino-alanine transaminase (irreversible), EC 2.6.1.1
   3-Sulfino-L-alanine + 2-Oxoglutarate + H+ ⇌ 3-Sulfinopyruvate + L-Glutamate  (cytosol)
   Genes: XP_001612970.1

2. ASPA2
   3-Sulfino-L-alanine + 2-Oxoglutarate + H+ → 3-Sulfinopyruvate + L-Glutamate  (cytosol)

3. Sulfate adenyltransferase, EC 2.7.7.4
   ATP + GTP + H2O + Sulfate → Adenosine 5'-phosphosulfate + GDP + Phosphate + Diphosphate  (cytosol)
   Genes: XP_001616354.1 or XP_001616355.1

4. Adenylyl-sulfate kinase, EC 2.7.1.25
   Adenosine 5'-phosphosulfate + ATP → ADP + H+ + 3'-Phosphoadenylyl sulfate  (cytosol)
   Genes: XP_001616354.1

5. Phosphoadenylyl-sulfate reductase (glutaredoxin), EC 1.8.4.8
   Glutaredoxin (reduced) + 3'-Phosphoadenylyl sulfate → Glutaredoxin (oxidized) + 2 H+ + Adenosine 3',5'-bisphosphate + Sulfite  (cytosol)
   Genes: XP_001616093.1

Genes: XP_001612970.1, XP_001616354.1, XP_001616093.1, XP_001616355.1